One subsystem of AGORA2 Escherichia coli KTE93, a genome-scale metabolic model of Escherichia coli KTE93, version 2.01: 6 reactions and 2 genes.

- Cholate + NAD+ <-> 3alpha,12alpha-Dihydroxy-7-oxo-5beta-cholanate + H+ + NADH in the cytosol. 7-alpha-hydroxysteroid dehydrogenase, no gene assigned.
- Cholate [periplasm] + NAD+ [cytosol] <-> 3alpha,12alpha-Dihydroxy-7-oxo-5beta-cholanate [periplasm] + H+ [cytosol] + NADH [cytosol]. 7-alpha hydroxysteroid dehydrogenase, NAD+ dependent, cholate specific, periplasmatic, no gene assigned.
- chenodeoxycholate [periplasm] + NAD+ [cytosol] <-> 7-Dehydrochenodeoxycholate [periplasm] + H+ [cytosol] + NADH [cytosol]. 7-alpha hydroxysteroid dehydrogenase, NAD+ dependent, chenodeoxycholate specific, periplasmatic, no gene assigned.
- Glycodeoxycholic Acid + H2O -> deoxycholic acid + Glycine + H+ in the periplasm. Glycodeoxycholate hydrolysis by bile salt hydrolase (EC 3.5.1.24), periplasmatic, no gene assigned.
- 3alpha,7alpha,12alpha,24-Tetrahydroxy-5beta-cholestanoyl-CoA + NAD+ <-> 3alpha,7alpha,12alpha-trihydroxy-24-oxo-5beta-cholestan-26-oyl-CoA(4-) + H+ + NADH in the cytosol. rxn03289, encoded by A1WE_RS02455 or A1WE_RS10460.
- H2O + Taurodeoxycholic acid -> deoxycholic acid + Taurine in the periplasm. Taurodeoxycholate hydrolysis by bile salt hydrolase (EC 3.5.1.24), periplasmatic, no gene assigned.

Genes: A1WE_RS02455, A1WE_RS10460

Subsystem: Bile acid metabolism